Model Exported from COBRA Toolbox (hongzhonglu/yeast_GEM_multi_omics_analysis): tRNA metabolism
Organism: Saccharomyces cerevisiae S288C
28 reactions and 30 genes.

1. alanyl-tRNA synthetase
   ATP + L-alanine + tRNA(Ala) → Ala-tRNA(Ala) + AMP + diphosphate  (cytoplasm)
   Genes: ALA1

2. arginyl-tRNA synthetase
   ATP + L-arginine + tRNA(Arg) → AMP + Arg-tRNA(Arg) + diphosphate  (cytoplasm)
   Genes: YDR341C

3. arginyl-tRNA synthetase
   ATP + L-arginine + tRNA(Arg) → AMP + Arg-tRNA(Arg) + diphosphate  (cytoplasm)
   Genes: MSR1

4. Asparaginyl-tRNA synthetase
   ATP + L-asparagine + tRNA(Asn) → AMP + Asn-tRNA(Asn) + diphosphate  (cytoplasm)
   Genes: DED81

5. asparaginyl-tRNA synthetase, miotchondrial
   ATP + L-asparagine + tRNA(Asn) → AMP + Asn-tRNA(Asn) + diphosphate  (cytoplasm)
   Genes: SLM5

6. Aspartyl-tRNA synthetase
   ATP + L-aspartate + tRNA(Asp) → AMP + Asp-tRNA(Asp) + diphosphate  (cytoplasm)
   Genes: DPS1

7. cysteinyl-tRNA synthetase
   ATP + L-cysteine + tRNA(Cys) → AMP + Cys-tRNA(Cys) + diphosphate  (cytoplasm)
   Genes: CRS1

8. glutaminyl-tRNA synthetase
   ATP + L-glutamine + tRNA(Gln) → AMP + diphosphate + Gln-tRNA(Gln)  (cytoplasm)
   Genes: GLN4

9. glutamyl-tRNA synthetase
   ATP + L-glutamate + tRNA(Glu) → AMP + diphosphate + Glu-tRNA(Glu)  (cytoplasm)
   Genes: GUS1

10. glycyl-tRNA synthetase
   ATP + L-glycine + tRNA(Gly) → AMP + diphosphate + Gly-tRNA(Gly)  (cytoplasm)
   Genes: GRS1 or GRS2

11. histidyl-tRNA synthetase
   ATP + L-histidine + tRNA(His) → AMP + diphosphate + His-tRNA(His)  (cytoplasm)
   Genes: HTS1

12. isoleucyl-tRNA synthetase
   ATP + L-isoleucine + tRNA(Ile) → AMP + diphosphate + Ile-tRNA(Ile)  (cytoplasm)
   Genes: ILS1

13. leucyl-tRNA synthetase
   ATP + L-leucine + tRNA(Leu) → AMP + diphosphate + Leu-tRNA(Leu)  (cytoplasm)
   Genes: CDC60

14. lysyl-tRNA synthetase
   ATP + L-lysine + tRNA(Lys) → AMP + diphosphate + Lys-tRNA(Lys)  (cytoplasm)
   Genes: KRS1

15. lysyl-tRNA synthetase
   ATP + L-lysine + tRNA(Lys) → AMP + diphosphate + Lys-tRNA(Lys)  (cytoplasm)
   Genes: MSK1

16. methionyl-tRNA synthetase
   ATP + L-methionine + tRNA(Met) → AMP + diphosphate + Met-tRNA(Met)  (cytoplasm)
   Genes: MES1

17. methionyl-tRNA synthetase
   ATP + L-methionine + tRNA(Met) → AMP + diphosphate + Met-tRNA(Met)  (cytoplasm)
   Genes: MSM1

18. phenylalanyl-tRNA synthetase
   ATP + L-phenylalanine + tRNA(Phe) → AMP + diphosphate + Phe-tRNA(Phe)  (cytoplasm)
   Genes: FRS2 and FRS1

19. phenylalanyl-tRNA synthetase
   ATP + L-phenylalanine + tRNA(Phe) → AMP + diphosphate + Phe-tRNA(Phe)  (cytoplasm)
   Genes: MSF1

20. prolyl-tRNA synthetase
   ATP + L-proline + tRNA(Pro) → AMP + diphosphate + Pro-tRNA(Pro)  (cytoplasm)
   Genes: YHR020W
   Note: model.S(601,719) curated (PR #222)

21. seryl-tRNA synthetase
   ATP + L-serine + tRNA(Ser) → AMP + diphosphate + Ser-tRNA(Ser)  (cytoplasm)
   Genes: SES1 or DIA4

22. threonyl-tRNA synthetase
   ATP + L-threonine + tRNA(Thr) → AMP + diphosphate + Thr-tRNA(Thr)  (cytoplasm)
   Genes: THS1

23. threonyl-tRNA synthetase
   ATP + L-threonine + tRNA(Thr) → AMP + diphosphate + Thr-tRNA(Thr)  (cytoplasm)
   Genes: MST1

24. tryptophanyl-tRNA synthetase
   ATP + L-tryptophan + tRNA(Trp) → AMP + diphosphate + Trp-tRNA(Trp)  (cytoplasm)
   Genes: WRS1

25. tyrosyl-tRNA synthetase
   ATP + L-tyrosine + tRNA(Tyr) → AMP + diphosphate + Tyr-tRNA(Tyr)  (cytoplasm)
   Genes: TYS1

26. valyl-tRNA synthetase
   ATP + L-valine + tRNA(Val) → AMP + diphosphate + Val-tRNA(Val)  (cytoplasm)
   Genes: VAS1

27. valyl-tRNA synthetase
   ATP + L-valine + tRNA(Val) → AMP + diphosphate + Val-tRNA(Val)  (cytoplasm)
   Genes: VAS1

28. L-proline:tRNA(Pro) ligase (AMP-forming)
   ATP + L-proline + tRNA(Pro) → AMP + diphosphate + Pro-tRNA(Pro)  (cytoplasm)
   Genes: AIM10
   Note: added after new annotation (PR #142)

Genes: ALA1, YDR341C, MSR1, DED81, SLM5, DPS1, CRS1, GLN4, GUS1, GRS1, GRS2, HTS1, ILS1, CDC60, KRS1, MSK1, MES1, MSM1, FRS2, FRS1, MSF1, YHR020W, SES1, DIA4, THS1, MST1, WRS1, TYS1, VAS1, AIM10